H. lacustris strain nies (asaldivar93/haematococcus_lacustris): G_Glutamate metabolism
Organism: an organism or community that the file does not name
4 reactions and 3 genes.
The model file names no subsystems; reactions are grouped by the subsystem or pathway that their identifiers have in BiGG, VMH, KEGG or MetaCyc, so a group may be only a fragment of its pathway.

1. arginine decarboxylase, chloroplast, EC 4.1.1.15
   L-Glutamate + H+ => 4-Aminobutanoate + CO2  (chloroplast)
   Genes: GFH08043.1

2. glutamate---ammonia ligase, cytosol
   ATP + L-Glutamate + Ammonium => ADP + L-Glutamine + H+ + Phosphate  (cytoplasm)
   Genes: GFH11855.1

3. glutathione-disulfide reductase (NADP), mitochondria
   Oxidized glutathione + H+ + Nicotinamide adenine dinucleotide phosphate - reduced => 2 Reduced glutathione + Nicotinamide adenine dinucleotide phosphate  (mitochondrion)
   Genes: GFH26501.1

4. glutathione-disulfide reductase, mitochondria, EC 1.8.1.7
   Oxidized glutathione + H+ + Nicotinamide adenine dinucleotide - reduced => 2 Reduced glutathione + Nicotinamide adenine dinucleotide  (mitochondrion)
   Genes: GFH26501.1